1033736.3 (emmamglass/ProbioticsAndWomensHealth): Carotenoid biosynthesis
Organism: Brevibacterium senegalense
4 reactions and 4 genes.
The model file names no subsystems; reactions are grouped by the subsystem or pathway that their identifiers have in BiGG, VMH, KEGG or MetaCyc, so a group may be only a fragment of its pathway.
Gene identifiers with a prefix, such as cmh:VO01_14855, appear to be sequence matches in KEGG and can belong to other species.

- Lycopene => gamma-Carotene in the cytosol. Lycopene Beta-Cyclase (EC 5.5.1.19), encoded by cmh:VO01_14855 or pei:H9L10_12905.
- 2 Geranylgeranyl diphosphate => PPi + H+ + Prephytoene diphosphate in the cytosol. Prephytoene-Diphosphate Synthase (EC 2.5.1.32, 2.5.1.99), encoded by noo:FE634_21990 or bri:FDF13_02190.
- Prephytoene diphosphate <=> 15-cis-Phytoene + PPi + H+ in the cytosol. Prephytoene-Diphosphate Synthase (EC 2.5.1.32), encoded by noo:FE634_21990 or bri:FDF13_02190.
- Prephytoene diphosphate <=> Phytoene + PPi + H+ in the cytosol. PSase (EC 2.5.1.32), encoded by noo:FE634_21990 or bri:FDF13_02190.

Genes: cmh:VO01_14855, pei:H9L10_12905, noo:FE634_21990, bri:FDF13_02190